Cardiolipin Biosynthesis CL(16:0/18:1(11Z)/18:1(11Z)/18:2(9Z,12Z)) (SMP0081067, PW082083)

Organism: Arabidopsis thaliana
Category: Metabolite Pathway / Metabolic

Summary:
Cardiolipin (CL) is an important component of the inner mitochondrial membrane, and it is essential for the optimal function of numerous enzymes that are involved in mitochondrial energy metabolism (Wikipedia). Cardiolipin biosynthesis occurs mainly in the mitochondria. All membrane-localized enzymes are coloured dark green in the image. First, dihydroxyacetone phosphate (or glycerone phosphate) from glycolysis is used by the chloroplastic enzyme glycerol-3-phosphate dehydrogenase [NAD(+)] to synthesize sn-glycerol 3-phosphate. Second, the mitochondrial enzyme glycerol-3-phosphate acyltransferase esterifies an acyl-group to the sn-1 position of sn-glycerol 3-phosphate to form 1-acyl-sn-glycerol 3-phosphate (lysophosphatidic acid or LPA). Third, the enzyme 1-acyl-sn-glycerol-3-phosphate acyltransferase converts LPA into phosphatidic acid (PA or 1,2-diacyl-sn-glycerol 3-phosphate) by esterifying an acyl-group to the sn-2 position of the glycerol backbone. PA is then transferred to the inner mitochondrial membrane to continue cardiolipin synthesis. Fourth, magnesium-dependent phosphatidate cytidylyltransferase catalyzes the conversion of PA into CDP-diacylglycerol. Fifth, CDP-diacylglycerol--glycerol-3-phosphate 3-phosphatidyltransferase synthesizes phosphatidylglycerophosphate (PGP). Sixth, phosphatidylglycerophosphatase and protein-tyrosine phosphatase dephosphorylates PGP to form phosphatidylglycerol (PG). Last, cardiolipin synthase catalyzes the synthesis of cardiolipin by transferring a phosphatidyl group from a second CDP-diacylglycerol to PG. It requires a divalent metal cation cofactor.

Reactions:
1. NADH + Dihydroxyacetone phosphate + Hydrogen Ion => NAD + Glycerol 3-phosphate; enzyme: Glycerol-3-phosphate dehydrogenase [NAD(+)], chloroplastic (DHAPRD)
2. Palmityl-CoA + Glycerol 3-phosphate => Coenzyme A + LPA(16:0/0:0); enzyme: glycerol-3-phosphate acyltransferase 1 (GPAT1)
3. LPA(16:0/0:0) + cis-Vaccenoyl-CoA => Coenzyme A + PA(16:0/18:1(11Z)); enzyme: 1-acyl-sn-glycerol-3-phosphate acyltransferase 3 (LPAT3)
4. Transport: PA(16:0/18:1(11Z)) [Mitochondrial Outer Membrane] => PA(16:0/18:1(11Z)) [Mitochondrial Inner Membrane]
5. Cytidine triphosphate + PA(16:0/18:1(11Z)) => CDP-DG(16:0/18:1(11Z)) + Pyrophosphate; enzyme: Phosphatidate cytidylyltransferase 1 (CDS1); EC 2.7.7.41
6. CDP-DG(16:0/18:1(11Z)) + Glycerol 3-phosphate => Cytidine monophosphate + PGP(16:0/18:1(11Z)); enzyme: CDP-diacylglycerol--glycerol-3-phosphate 3-phosphatidyltransferase 1, chloroplastic (PGP1); EC 2.7.8.5
7. Water + PGP(16:0/18:1(11Z)) => PG(16:0/18:1(11Z)) + Phosphate; enzyme: Putative dual specificity protein phosphatase DSP8 (AT2G35680)
8. PG(16:0/18:1(11Z)) + CDP-DG(18:1(11Z)/18:2(9Z,12Z)) => Cytidine monophosphate + CL(16:0/18:1(11Z)/18:1(11Z)/18:2(9Z,12Z)); enzyme: Cardiolipin synthase (CMP-forming), mitochondrial (CLS)

Linked pathways:
Glycolysis via Dihydroxyacetone phosphate

Proteins:
Cardiolipin synthase (CMP-forming), mitochondrial (CLS, Q93YW7); Phosphatidate cytidylyltransferase 1 (CDS1, O04928); 1-acyl-sn-glycerol-3-phosphate acyltransferase 3 (LPAT3, Q9SYC8); Putative dual specificity protein phosphatase DSP8 (AT2G35680, Q9ZQP1); glycerol-3-phosphate acyltransferase 1 (GPAT1, Q9SHJ5); CDP-diacylglycerol--glycerol-3-phosphate 3-phosphatidyltransferase 1, chloroplastic (PGP1, O80952); Glycerol-3-phosphate dehydrogenase [NAD(+)] 1, chloroplastic (DHAPRD, Q9SCX9)

Metabolites:
CDP-DG(16:0/18:1(11Z)); CDP-DG(18:1(11Z)/18:2(9Z,12Z)); CL(16:0/18:1(11Z)/18:1(11Z)/18:2(9Z,12Z)); Coenzyme A; Cytidine monophosphate; Cytidine triphosphate; Dihydroxyacetone phosphate; Glycerol 3-phosphate; Hydrogen Ion; LPA(16:0/0:0); NAD; NADH; PA(16:0/18:1(11Z)); PG(16:0/18:1(11Z)); PGP(16:0/18:1(11Z)); Palmityl-CoA; Phosphate; Pyrophosphate; Water; cis-Vaccenoyl-CoA

References:
PMID 22409430, PMID 22303259, PMID 9628582, PMID 27862469, PMID 14593172, PMID 12897259, PMID 11130712, PMID 14993207, PMID 9085581, PMID 12068104, PMID 10617197